Valine, leucine and isoleucine degradation in Levilactobacillus parabrevis
Subsystem of Lactobacillus parabrevis strain LMG 11984 (Tjmoutinho/Lactobacillus), a genome-scale metabolic model of Levilactobacillus parabrevis. It holds 5 reactions and 2 genes.
The model file names no subsystems; reactions are grouped by the subsystem or pathway that their identifiers have in BiGG, VMH, KEGG or MetaCyc, so a group may be only a fragment of its pathway.

1. (2S,3S)-3-hydroxy-2-methylbutanoyl-CoA:NAD+ oxidoreductase, EC 1.1.1.178, 1.1.1.35
   NAD + 2-methyl-3-hydroxy-butyryl-CoA <-> NADH + H+ + 2-Methylacetoacetyl-CoA  (cytosol)
   Genes: 357278_._3_._peg_._784 or 357278_._3_._peg_._784

2. acetyl-CoA:propanoyl-CoA 2-C-acetyltransferase, EC 2.3.1.16, 2.3.1.9
   Acetyl-CoA + Propionyl-CoA <-> CoA + 2-Methylacetoacetyl-CoA  (cytosol)
   Genes: 357278_._3_._peg_._2508

3. (2S,3S)-3-Hydroxy-2-methylbutanoyl-CoA hydro-liase, EC 4.2.1.17
   2-methyl-3-hydroxy-butyryl-CoA -> H2O + Tiglyl-CoA  (cytosol)

4. L-Leucine:2-oxoglutarate aminotransferase, EC 2.6.1.42, 2.6.1.6, 2.6.1.67
   2-Oxoglutarate + L-Leucine -> L-Glutamate + 4MOP  (cytosol)

5. L-Isoleucine:2-oxoglutarate aminotransferase, EC 2.6.1.42
   2-Oxoglutarate + L-Isoleucine -> L-Glutamate + 3MOP  (cytosol)

Genes: 357278_._3_._peg_._784, 357278_._3_._peg_._2508